Nucleotide metabolism - Paracrocinitomix mangrovi
KEGG pathway crm01232
Organism: Paracrocinitomix mangrovi (Prokaryotes > Bacteria > Bacteroidota > Paracrocinitomix)
Projected from a reference pathway through KEGG orthologs, so not all of it need apply to this organism.
Class: Pathway map

[Deoxyribonucleotide biosynthesis, ADP/GDP/CDP/UDP => dATP/dGTP/dCTP/dUTP (module M00053, complete in this genome)]
Step 1: ADP => dADP. dADP + Thioredoxin disulfide + H2O <=> Thioredoxin + ADP (R02017, EC 1.17.4.1). Catalysed by ribonucleoside-diphosphate reductase alpha chain: K6119_09130; ribonucleoside-diphosphate reductase beta chain: K6119_09125.
Step 2: dADP <=> dATP. ATP + dADP <=> ADP + dATP (R01137, EC 2.7.4.6). Catalysed by nucleoside-diphosphate kinase: K6119_05120.
Step 3: New starting compound: GDP => dGDP. dGDP + Thioredoxin disulfide + H2O <=> GDP + Thioredoxin (R02019, EC 1.17.4.1). Catalysed by ribonucleoside-diphosphate reductase alpha chain: K6119_09130; ribonucleoside-diphosphate reductase beta chain: K6119_09125.
Step 4: dGDP <=> dGTP. ATP + dGDP <=> ADP + dGTP (R01857, EC 2.7.4.6). Catalysed by nucleoside-diphosphate kinase: K6119_05120.
Step 5: New starting compound: CDP => dCDP. dCDP + Thioredoxin disulfide + H2O <=> Thioredoxin + CDP (R02024, EC 1.17.4.1). Catalysed by ribonucleoside-diphosphate reductase alpha chain: K6119_09130; ribonucleoside-diphosphate reductase beta chain: K6119_09125.
Step 6: dCDP <=> dCTP. ATP + dCDP <=> ADP + dCTP (R02326, EC 2.7.4.6). Catalysed by nucleoside-diphosphate kinase: K6119_05120.
Step 7: New starting compound: UDP <=> dUDP. dUDP + Thioredoxin disulfide + H2O <=> Thioredoxin + UDP (R02018, EC 1.17.4.1). Catalysed by ribonucleoside-diphosphate reductase alpha chain: K6119_09130; ribonucleoside-diphosphate reductase beta chain: K6119_09125.
Step 8: dUDP <=> dUTP. ATP + dUDP <=> ADP + dUTP (R02331, EC 2.7.4.6). Catalysed by nucleoside-diphosphate kinase: K6119_05120.

[Pyrimidine deoxyribonucleotide biosynthesis, UDP => dTTP (module M00938, complete in this genome)]
Step 1: UDP <=> dUDP. Reaction R02018 (K6119_09130, K6119_09125), as in step 7 of module M00053.
Step 2: dUDP <=> dUTP. Reaction R02331 (K6119_05120), as in step 8 of module M00053.
Step 3: dUTP => dUMP. dUTP + H2O <=> dUMP + Diphosphate (R02100, EC 3.6.1.23). Catalysed by dUTP diphosphatase: dut (K6119_13850).
Step 4: dUMP => dTMP. dUMP + 5,10-Methylenetetrahydrofolate <=> Dihydrofolate + dTMP (R02101, EC 2.1.1.45). Catalysed by thymidylate synthase: K6119_12445.
Step 5: dTMP => dTDP. ATP + dTMP <=> ADP + dTDP (R02094, EC 2.7.4.9). Catalysed by dTMP kinase: K6119_10920.
Step 6: dTDP <=> dTTP. ATP + dTDP <=> ADP + dTTP (R02093, EC 2.7.4.6). Catalysed by nucleoside-diphosphate kinase: K6119_05120.

[Guanine ribonucleotide biosynthesis, IMP => GDP,GTP (module M00050, complete in this genome)]
Step 1: IMP => Xanthosine 5'-phosphate. IMP + NAD+ + H2O <=> Xanthosine 5'-phosphate + NADH + H+ (R01130, EC 1.1.1.205). Catalysed by IMP dehydrogenase: guaB (K6119_05060).
Step 2: Xanthosine 5'-phosphate => GMP. ATP + Xanthosine 5'-phosphate + Ammonia <=> AMP + Diphosphate + GMP (R01230, EC 6.3.5.2). Catalysed by GMP synthase (glutamine-hydrolysing): guaA (K6119_17385). Alternatively: ATP + Xanthosine 5'-phosphate + L-Glutamine + H2O <=> AMP + Diphosphate + GMP + L-Glutamate (R01231, EC 6.3.5.2). Catalysed by GMP synthase (glutamine-hydrolysing): guaA.
Step 3: GMP <=> GDP. ATP + GMP <=> ADP + GDP (R00332, EC 2.7.4.8). Catalysed by guanylate kinase: gmk (K6119_13795).
Step 4: GDP <=> GTP. ATP + GDP <=> ADP + GTP (R00330, EC 2.7.4.6). Catalysed by nucleoside-diphosphate kinase: K6119_05120.

[Pyrimidine ribonucleotide biosynthesis, UMP => UDP/UTP,CDP/CTP (module M00052, complete in this genome)]
Step 1: UMP <=> UDP. ATP + UMP <=> ADP + UDP (R00158, EC 2.7.4.22). Catalysed by uridylate kinase: pyrH (K6119_07695).
Step 2: UDP <=> UTP. ATP + UDP <=> ADP + UTP (R00156, EC 2.7.4.6). Catalysed by nucleoside-diphosphate kinase: K6119_05120.
Step 3: UTP => CTP. ATP + UTP + Ammonia <=> ADP + Orthophosphate + CTP (R00571, EC 6.3.4.2). Catalysed by CTP synthase: K6119_18195. Alternatively: ATP + UTP + L-Glutamine + H2O <=> ADP + Orthophosphate + CTP + L-Glutamate (R00573, EC 6.3.4.2). Catalysed by CTP synthase: K6119_18195.
Step 4: CTP <=> CDP. ATP + CDP <=> ADP + CTP (R00570, EC 2.7.4.6). Catalysed by nucleoside-diphosphate kinase: K6119_05120.

[Adenine ribonucleotide biosynthesis, IMP => ADP,ATP (module M00049, complete in this genome)]
Step 1: IMP => N6-(1,2-Dicarboxyethyl)-AMP. GTP + IMP + L-Aspartate <=> GDP + Orthophosphate + N6-(1,2-Dicarboxyethyl)-AMP (R01135, EC 6.3.4.4). Catalysed by adenylosuccinate synthase: K6119_05710.
Step 2: N6-(1,2-Dicarboxyethyl)-AMP => AMP. N6-(1,2-Dicarboxyethyl)-AMP <=> Fumarate + AMP (R01083, EC 4.3.2.2). Catalysed by adenylosuccinate lyase: purB (K6119_05570).
Step 3: AMP <=> ADP. ATP + AMP <=> 2 ADP (R00127, EC 2.7.4.3). Catalysed by adenylate kinase: K6119_05805.
Step 4: ADP <=> ATP. ATP + NDP <=> ADP + Nucleoside triphosphate (R00331, EC 2.7.4.6). Catalysed by nucleoside-diphosphate kinase: K6119_05120.

[Guanine ribonucleotide degradation, GMP => Urate (module M00959, complete in this genome)]
Step 1: GMP => Guanosine. GMP + H2O <=> Guanosine + Orthophosphate (R01227, EC 3.1.3.5). Catalysed by 5'-nucleotidase: K6119_01035; 5'/3'-nucleotidase: surE (K6119_05260).
Step 2: Guanosine <=> Guanine. Guanosine + Orthophosphate <=> Guanine + alpha-D-Ribose 1-phosphate (R02147, EC 2.4.2.1). Catalysed by purine-nucleoside phosphorylase: K6119_01220.
Step 3: Guanine => Xanthine. Guanine + H2O <=> Xanthine + Ammonia (R01676, EC 3.5.4.3). Catalysed by guanine deaminase: K6119_16310.
Step 4: Xanthine => Urate. Xanthine + NAD+ + H2O <=> Urate + NADH + H+ (R02103, EC 1.17.1.4). Catalysed by xanthine dehydrogenase small subunit: K6119_10180; xanthine dehydrogenase large subunit: K6119_10185.

[Adenine ribonucleotide degradation, AMP => Urate (module M00958, partly present)]
Step 1: AMP => IMP. Reaction R00181. No gene is listed for this step.
Step 2: IMP => Inosine. IMP + H2O <=> Inosine + Orthophosphate (R01126, EC 3.1.3.5). Catalysed by 5'-nucleotidase: K6119_01035; 5'/3'-nucleotidase: surE.
Step 3: From the substrate of step 1: AMP => Adenosine. AMP + H2O <=> Adenosine + Orthophosphate (R00183, EC 3.1.3.5). Catalysed by 5'-nucleotidase: K6119_01035; 5'/3'-nucleotidase: surE.
Step 4: Adenosine => Inosine. Reaction R01560. No gene is listed for this step.
Step 5: Inosine <=> Hypoxanthine. Inosine + Orthophosphate <=> Hypoxanthine + alpha-D-Ribose 1-phosphate (R01863, EC 2.4.2.1). Catalysed by purine-nucleoside phosphorylase: K6119_01220.
Step 6: Hypoxanthine => Xanthine. Hypoxanthine + NAD+ + H2O <=> Xanthine + NADH + H+ (R01768, EC 1.17.1.4). Catalysed by xanthine dehydrogenase small subunit: K6119_10180; xanthine dehydrogenase large subunit: K6119_10185.
Step 7: Xanthine => Urate. Reaction R02103 (K6119_10180, K6119_10185), as in step 4 of module M00959.

[Further reactions]
AMP => Adenine. AMP + H2O <=> Adenine + D-Ribose 5-phosphate (R00182, EC 3.2.2.4). Catalysed by AMP nucleosidase: K6119_02760.
Adenine <=> AMP. AMP + Diphosphate <=> Adenine + 5-Phospho-alpha-D-ribose 1-diphosphate (R00190, EC 2.4.2.7). Catalysed by adenine phosphoribosyltransferase: K6119_14895.
Adenine => Hypoxanthine. Adenine + H2O <=> Hypoxanthine + Ammonia (R01244, EC 3.5.4.2). Catalysed by adenine deaminase: K6119_10175.
dGMP => Deoxyguanosine. dGMP + H2O <=> Deoxyguanosine + Orthophosphate (R01968, EC 3.1.3.5). Catalysed by 5'-nucleotidase: K6119_01035; 5'/3'-nucleotidase: surE.
Deoxyguanosine <=> Guanine. Deoxyguanosine + Orthophosphate <=> Guanine + 2-Deoxy-D-ribose 1-phosphate (R01969, EC 2.4.2.1). Catalysed by purine-nucleoside phosphorylase: K6119_01220.
dGMP <=> dGDP. ATP + dGMP <=> ADP + dGDP (R02090, EC 2.7.4.8). Catalysed by guanylate kinase: gmk.
Uracil => UMP. UMP + Diphosphate <=> Uracil + 5-Phospho-alpha-D-ribose 1-diphosphate (R00966, EC 2.4.2.9). Catalysed by uracil phosphoribosyltransferase: upp (K6119_16740); pyrimidine operon attenuation protein / uracil phosphoribosyltransferase: pyrR (K6119_03310), K6119_04580.
UMP => Uridine. UMP + H2O <=> Uridine + Orthophosphate (R00963, EC 3.1.3.5). Catalysed by 5'-nucleotidase: K6119_01035; 5'/3'-nucleotidase: surE.
Uridine => UMP. ATP + Uridine <=> ADP + UMP (R00964, EC 2.7.1.48). Catalysed by uridine kinase: K6119_12905.
Uridine => UMP. GTP + Uridine <=> GDP + UMP (R00968, EC 2.7.1.48). Catalysed by uridine kinase: K6119_12905.
Uridine <=> Uracil. Uridine + Orthophosphate <=> Uracil + alpha-D-Ribose 1-phosphate (R01876, EC 2.4.2.3). Catalysed by uridine phosphorylase: K6119_05015.
CMP => Cytidine. CMP + H2O <=> Cytidine + Orthophosphate (R00511, EC 3.1.3.5). Catalysed by 5'-nucleotidase: K6119_01035; 5'/3'-nucleotidase: surE.
Cytidine => CMP. ATP + Cytidine <=> ADP + CMP (R00513, EC 2.7.1.48). Catalysed by uridine kinase: K6119_12905.
CMP <=> CDP. ATP + CMP <=> ADP + CDP (R00512, EC 2.7.4.25). Catalysed by CMP/dCMP kinase: cmk (K6119_18845).
Cytidine => CMP. GTP + Cytidine <=> GDP + CMP (R00517, EC 2.7.1.48). Catalysed by uridine kinase: K6119_12905.
Cytidine => Uridine. Cytidine + H2O <=> Uridine + Ammonia (R01878, EC 3.5.4.5). Catalysed by cytidine deaminase: K6119_06850.
dCMP => dUMP. dCMP + H2O <=> dUMP + Ammonia (R01663, EC 3.5.4.12). Catalysed by dCMP deaminase: K6119_14420.
dUMP => dUDP. ATP + dUMP <=> ADP + dUDP (R02098, EC 2.7.4.9). Catalysed by dTMP kinase: K6119_10920.
dUMP => Deoxyuridine. dUMP + H2O <=> Deoxyuridine + Orthophosphate (R02102, EC 3.1.3.5). Catalysed by 5'-nucleotidase: K6119_01035; 5'/3'-nucleotidase: surE.
Deoxyuridine => dUMP. ATP + Deoxyuridine <=> ADP + dUMP (R02099, EC 2.7.1.21). Catalysed by thymidine kinase: K6119_13460.
dCMP => Deoxycytidine. dCMP + H2O <=> Deoxycytidine + Orthophosphate (R01664, EC 3.1.3.5). Catalysed by 5'-nucleotidase: K6119_01035; 5'/3'-nucleotidase: surE.
Deoxycytidine => dCMP. ATP + Deoxycytidine <=> ADP + dCMP (R01666, EC 2.7.1.74). Catalysed by deoxyadenosine/deoxycytidine kinase: K6119_08210.
dCMP <=> dCDP. ATP + dCMP <=> ADP + dCDP (R01665, EC 2.7.4.25). Catalysed by CMP/dCMP kinase: cmk.
Deoxycytidine => Deoxyuridine. Deoxycytidine + H2O <=> Deoxyuridine + Ammonia (R02485, EC 3.5.4.5). Catalysed by cytidine deaminase: K6119_06850.
dTMP => Thymidine. dTMP + H2O <=> Thymidine + Orthophosphate (R01569, EC 3.1.3.5). Catalysed by 5'-nucleotidase: K6119_01035; 5'/3'-nucleotidase: surE.
Thymidine => dTMP. ATP + Thymidine <=> ADP + dTMP (R01567, EC 2.7.1.21). Catalysed by thymidine kinase: K6119_13460.
dTTP => dTMP. dTTP + H2O <=> dTMP + Diphosphate (R11323, EC 3.6.1.-). Catalysed by nucleoside triphosphate pyrophosphatase: K6119_17135.
Adenosine <=> Adenine. Adenosine + Orthophosphate <=> Adenine + alpha-D-Ribose 1-phosphate (R01561, EC 2.4.2.1). Catalysed by purine-nucleoside phosphorylase: K6119_01220.
Xanthosine 5'-phosphate => Xanthosine. Xanthosine 5'-phosphate + H2O <=> Xanthosine + Orthophosphate (R02719, EC 3.1.3.5). Catalysed by 5'-nucleotidase: K6119_01035; 5'/3'-nucleotidase: surE.
Xanthosine <=> Xanthine. Xanthosine + Orthophosphate <=> Xanthine + alpha-D-Ribose 1-phosphate (R02297, EC 2.4.2.1). Catalysed by purine-nucleoside phosphorylase: K6119_01220.
UTP => UMP. UTP + H2O <=> UMP + Diphosphate (R00662, EC 3.6.1.-). Catalysed by nucleoside triphosphate pyrophosphatase: K6119_17135.
CTP => CMP. CTP + H2O <=> CMP + Diphosphate (R00515, EC 3.6.1.-). Catalysed by nucleoside triphosphate pyrophosphatase: K6119_17135.
XTP => Xanthosine 5'-phosphate. XTP + H2O <=> Xanthosine 5'-phosphate + Diphosphate (R02720, EC 3.6.1.66). Catalysed by XTP/dITP diphosphohydrolase: K6119_16065.
dIDP <=> dITP. ATP + dIDP <=> ADP + dITP (R03530, EC 2.7.4.6). Catalysed by nucleoside-diphosphate kinase: K6119_05120.
dITP => 2'-Deoxyinosine 5'-phosphate. dITP + H2O <=> 2'-Deoxyinosine 5'-phosphate + Diphosphate (R03531, EC 3.6.1.66). Catalysed by XTP/dITP diphosphohydrolase: K6119_16065.
2'-Deoxyinosine 5'-phosphate => Deoxyinosine. 2'-Deoxyinosine 5'-phosphate + H2O <=> Deoxyinosine + Orthophosphate (R12958, EC 3.1.3.5). Catalysed by 5'-nucleotidase: K6119_01035; 5'/3'-nucleotidase: surE.
Deoxyinosine <=> Hypoxanthine. Deoxyinosine + Orthophosphate <=> Hypoxanthine + 2-Deoxy-D-ribose 1-phosphate (R02748, EC 2.4.2.1). Catalysed by purine-nucleoside phosphorylase: K6119_01220.
IDP <=> ITP. ATP + IDP <=> ADP + ITP (R00722, EC 2.7.4.6). Catalysed by nucleoside-diphosphate kinase: K6119_05120.
dAMP <=> dADP. ATP + dAMP <=> ADP + dADP (R01547, EC 2.7.4.3). Catalysed by adenylate kinase: K6119_05805.
dAMP => Deoxyadenosine. dAMP + H2O <=> Deoxyadenosine + Orthophosphate (R02088, EC 3.1.3.5). Catalysed by 5'-nucleotidase: K6119_01035; 5'/3'-nucleotidase: surE.
Deoxyadenosine => dAMP. ATP + Deoxyadenosine <=> ADP + dAMP (R02089, EC 2.7.1.76). Catalysed by deoxyadenosine/deoxycytidine kinase: K6119_08210.
Deoxyadenosine <=> Adenine. Deoxyadenosine + Orthophosphate <=> Adenine + 2-Deoxy-D-ribose 1-phosphate (R02557, EC 2.4.2.1). Catalysed by purine-nucleoside phosphorylase: K6119_01220.

[Modules complete in this genome]
Adenine ribonucleotide biosynthesis, IMP => ADP,ATP (M00049)
Guanine ribonucleotide biosynthesis, IMP => GDP,GTP (M00050)
Pyrimidine ribonucleotide biosynthesis, UMP => UDP/UTP,CDP/CTP (M00052)
Deoxyribonucleotide biosynthesis, ADP/GDP/CDP/UDP => dATP/dGTP/dCTP/dUTP (M00053)
Pyrimidine deoxyribonucleotide biosynthesis, UDP => dTTP (M00938)
Guanine ribonucleotide degradation, GMP => Urate (M00959)
